Ubiquinone and other terpenoid-quinone biosynthesis in Parabacteroides sp HGS0025
Subsystem of AGORA2 Parabacteroides sp HGS0025, a genome-scale metabolic model of Parabacteroides sp HGS0025, version 2.01. It holds 18 reactions and 6 genes.
Reactions are grouped by the subsystem they have in other AGORA2 strains.

1. Chorismate pyruvate lyase (CHRPL), EC 4.1.3.40
   chorismate -> 4-hydroxybenzoate + Pyruvate  (cytoplasm)

2. Hydroxybenzoate octaprenyltransferase (HBZOPT), EC 2.5.1.39
   4-hydroxybenzoate + all-trans-Octaprenyl diphosphate -> 3-Octaprenyl-4-hydroxybenzoate + Diphosphate  (cytoplasm)

3. Octaprenyl-hydroxybenzoate decarboxylase (OPHBDC), EC 4.1.1.-
   3-Octaprenyl-4-hydroxybenzoate + H+ -> 2-Octaprenylphenol + CO2  (cytoplasm)

4. 2-Octaprenylphenol hydroxylase (anaerobic) (OPHHX3)
   2-Octaprenylphenol + 2 ATP + 3 H2O + NAD+ -> 2-Octaprenyl-6-hydroxyphenol + 2 ADP + 3 H+ + NADH + 2 phosphate  (cytoplasm)

5. 2-octaprenyl-6-hydroxyphenol methylase (OHPHM), EC 2.1.1.222, 2.1.1.64
   2-Octaprenyl-6-hydroxyphenol + S-Adenosyl-L-methionine -> 2-Octaprenyl-6-methoxyphenol + S-Adenosyl-L-homocysteine + H+  (cytoplasm)

6. 2-octaprenyl-6-methoxyphenol hydroxylase (anaerobic) (OMPHHX3), EC 1.14.13.-
   2-Octaprenyl-6-methoxyphenol + 2 ATP + 3 H2O + NAD+ -> 2-Octaprenyl-6-methoxy-1,4-benzoquinol + 2 ADP + 3 H+ + NADH + 2 phosphate  (cytoplasm)

7. 2-Octaprenyl-6-methoxy-benzoquinol methylase (OMBZLM), EC 2.1.1.201
   2-Octaprenyl-6-methoxy-1,4-benzoquinol + S-Adenosyl-L-methionine -> 2-Octaprenyl-3-methyl-6-methoxy- 1,4-benzoquinol + S-Adenosyl-L-homocysteine + H+  (cytoplasm)

8. 2-Octaprenyl-3-methyl-6-methoxy-1,4-benzoquinol hydroxylase (anaerobic) (OMMBLHX3), EC 1.14.13.-
   2-Octaprenyl-3-methyl-6-methoxy- 1,4-benzoquinol + 2 ATP + 3 H2O + NAD+ -> 2-Octaprenyl-3-methyl-5-hydroxy-6-methoxy-1,4-benzoquinol + 2 ADP + 3 H+ + NADH + 2 phosphate  (cytoplasm)

9. 3-Dimethylubiquinonol 3-methyltransferase (DMQMT), EC 2.1.1.64
   2-Octaprenyl-3-methyl-5-hydroxy-6-methoxy-1,4-benzoquinol + S-Adenosyl-L-methionine -> S-Adenosyl-L-homocysteine + H+ + Ubiquinol-8  (cytoplasm)

10. isochorismate synthase (ICHORS), EC 5.4.99.6
   chorismate <-> Isochorismate  (cytoplasm)
   Genes: HMPREF1212_RS10330 or HMPREF1212_RS10330

11. 2-succinyl-5-enolpyruvyl-6-hydroxy-3-cyclohexene-1-carboxylic-acid synthase (SEPHCHS), EC 2.2.1.9
   2-Oxoglutarate + H+ + Isochorismate -> 2-Succinyl-5-enolpyruvyl-6-hydroxy-3-cyclohexene-1-carboxylate + CO2  (cytoplasm)
   Genes: HMPREF1212_RS10315

12. 2-succinyl-6-hydroxy-2,4-cyclohexadiene-1-carboxylate synthase (SHCHCS3), EC 4.2.99.20
   2-Succinyl-5-enolpyruvyl-6-hydroxy-3-cyclohexene-1-carboxylate -> 2-Succinyl-6-hydroxy-2,4-cyclohexadiene-1-carboxylate + Pyruvate  (cytoplasm)

13. O-succinylbenzoate-CoA synthase (SUCBZS), EC 4.2.1.-
   2-Succinyl-6-hydroxy-2,4-cyclohexadiene-1-carboxylate -> H2O + o-Succinylbenzoate  (cytoplasm)
   Genes: HMPREF1212_RS10305

14. o-succinylbenzoate-CoA ligase (SUCBZL), EC 6.2.1.26
   ATP + CoA + o-Succinylbenzoate -> AMP + Diphosphate + O-Succinylbenzoyl-CoA  (cytoplasm)

15. 1,4-dihydroxy-2-naphthoyl-CoA synthase (DHNAS)
   H+ + O-Succinylbenzoyl-CoA -> 1,4-Dihydroxy-2-naphthoyl-CoA + H2O  (cytoplasm)
   Genes: HMPREF1212_RS10310

16. naphthoate synthase (NPHS), EC 4.1.3.36
   O-Succinylbenzoyl-CoA -> CoA + 1,4-Dihydroxy-2-naphthoate  (cytoplasm)
   Genes: HMPREF1212_RS10310

17. 1,4-dihydroxy-2-naphthoate octaprenyltransferase (DHNAOT4), EC 2.5.1.74
   1,4-Dihydroxy-2-naphthoate + H+ + all-trans-Octaprenyl diphosphate -> 2-Demethylmenaquinol 8 + CO2 + Diphosphate  (cytoplasm)
   Genes: HMPREF1212_RS05770

18. S-adenosylmethione:2-demthylmenaquinole methyltransferase (menaquinone 8) (AMMQLT8), EC 2.1.1.163
   2-Demethylmenaquinol 8 + S-Adenosyl-L-methionine -> S-Adenosyl-L-homocysteine + H+ + Menaquinol 8  (cytoplasm)
   Genes: HMPREF1212_RS16850